N10-formyl-tetrahydrofolate biosynthesis in an organism or community that the file does not name
Subsystem of Oscillatoria-nigro-viridis (paromita98/RECONSTRUCTION-OF-GENOME-SCALE-METABOLIC-MODEL), a genome-scale metabolic model of an organism or community that the file does not name. It holds 12 reactions and 3 genes.

- Homocysteine + 5-Methyltetrahydrofolate => L-Methionine + Tetrahydrofolate in the cytosol. 5-Methyltetrahydrofolate:L-homocysteine S-methyltransferase (EC 2.1.1.13), encoded by NC_019729_1_310963_307292. KEGG R00946; MetaNetX MNXR101481.
- NAD + Tetrahydrofolate <=> H+ + NADH + Dihydrofolate in the cytosol. 5,6,7,8-Tetrahydrofolate:NAD+ oxidoreductase (EC 1.5.1.3, 1.5.1.4), no gene assigned. KEGG R00936; MetaNetX MNXR97402.
- NADP + Tetrahydrofolate <=> H+ + NADPH + Dihydrofolate in the cytosol. 5,6,7,8-Tetrahydrofolate:NADP+ oxidoreductase (EC 1.5.1.3, 1.5.1.4), no gene assigned. KEGG R00939; MetaNetX MNXR97401.
- NAD + Dihydrofolate <=> H+ + NADH + Folate in the cytosol. Dihydrofolate:NAD+ oxidoreductase (EC 1.5.1.3, 1.5.1.4), no gene assigned. KEGG R02235; MetaNetX MNXR97399.
- H+ + NADPH + Folate => NADP + Dihydrofolate in the cytosol. Dihydrofolate:NADP+ oxidoreductase (EC 1.5.1.3, 1.5.1.4), no gene assigned. KEGG R02236; MetaNetX MNXR97400.
- 2 H+ + 2 NADPH + Folate => 2 NADP + Tetrahydrofolate in the cytosol. 5,6,7,8-tetrahydrofolate:NADP+ oxidoreductase (EC 1.5.1.3, 1.5.1.4), no gene assigned. KEGG R00940; MetaNetX MNXR104810.
- H2O + Glycine + 5-10-Methylenetetrahydrofolate <=> L-Serine + Tetrahydrofolate in the cytosol. 5,10-Methylenetetrahydrofolate:glycine hydroxymethyltransferase (EC 2.1.2.1), encoded by NC_019729_1_2771747_2773027. KEGG R00945; MetaNetX MNXR100142.
- L-Serine + H4MPT => H2O + Glycine + 5,10-Methylenetetrahydromethanopterin in the cytosol. 5,10-methylenetetrahydromethanopterin:glycine hydroxymethyltransferase (EC 2.1.2.1), encoded by NC_019729_1_2771747_2773027. Closed in the default model.
- 2 H+ + 2 NADH + Folate => 2 NAD + Tetrahydrofolate in the cytosol. 5,6,7,8-Tetrahydrofolate:NAD+ oxidoreductase (EC 1.5.1.3, 1.5.1.4), no gene assigned. KEGG R00937; MetaNetX MNXR104809.
- NADP + 5-10-Methylenetetrahydrofolate <=> NADPH + 5-10-Methenyltetrahydrofolate in the cytosol. 5,10-methylenetetrahydrofolate:NADP+ oxidoreductase (EC 1.5.1.5), encoded by NC_019729_1_6336132_6336974. KEGG R01220; MetaNetX MNXR101749.
- H2O + 5-10-Methenyltetrahydrofolate <=> H+ + 10-Formyltetrahydrofolate in the cytosol. 5,10-Methenyltetrahydrofolate 5-hydrolase(decyclizing) (EC 3.5.4.9), encoded by NC_019729_1_6336132_6336974. KEGG R01655; MetaNetX MNXR101748.
- 5-Methyltetrahydropteroyltri-L-glutamate + Selenohomocysteine <=> Tetrahydropteroyltri-L-glutamate + Selenomethionine in the cytosol. 5-methyltetrahydropteroyltri-L-glutamate:L-selenohomocysteine Se-methyltransferase (EC 2.1.1.13), encoded by NC_019729_1_310963_307292.